Oxidative Phosphorylation in an organism or community that the file does not name
Subsystem of SRR9220660.asm1 (Gibbons-Lab/2021_microbiome_course_data), a genome-scale metabolic model of an organism or community that the file does not name. It holds 60 reactions and 118 genes.
The model file names no subsystems; reactions are grouped by the subsystem or pathway that their identifiers have in BiGG, VMH, KEGG or MetaCyc, so a group may be only a fragment of its pathway.

reaction | equation | compartment | EC | gene rule | PMID
ATP synthase (four protons for one ATP) (periplasm) | ADP [cytosol] + 4 H+ [periplasm] + Phosphate [cytosol] <=> ATP [cytosol] + H2O [cytosol] + 3 H+ [cytosol] | several | 3.6.3.14 | (k141_518_66 and k141_518_67 and k141_518_68 and k141_518_69 and k141_518_70 and k141_518_71 and k141_518_72 and k141_518_73) or (k141_518_66 and k141_518_67 and k141_518_68 and k141_518_69 and k141_518_70 and k141_518_71 and k141_518_72 and k141_518_73 and k141_518_74) | -
Calcium transport via ABC system | ATP [cytosol] + Calcium [extracellular space] + H2O [cytosol] => ADP [cytosol] + Calcium [cytosol] + H+ [cytosol] + Phosphate [cytosol] | several | 3.6.3.8 | k141_170_35 | -
CYO1b | 2 Ferrocytochrome c C42H53FeN8O6S2 + 0.5 O2 => 2 Ferricytochrome c C42H52FeN8O6S2 + H2O | cytosol | - | k141_391_81 and k141_391_82 | -
Cytochrome oxidase bd (ubiquinol-8: 2 protons) | 2 H+ [cytosol] + 0.5 O2 [cytosol] + Ubiquinol-8 [cytosol] => H2O [cytosol] + 2 H+ [extracellular space] + Ubiquinone-8 [cytosol] | several | - | k141_242_66 or (k141_242_66 and k141_580_12) or (k141_152_90 and k141_242_66 and k141_391_80 and k141_391_81 and k141_391_82 and k141_391_83 and k141_391_84) or (k141_242_66 and k141_242_67 and k141_391_80 and k141_391_81 and k141_391_82 and k141_391_83 and k141_391_84) | -
Cytochrome oxidase bd (ubiquinol-8: 2 protons) (periplasm) | 2 H+ [cytosol] + 0.5 O2 [cytosol] + Ubiquinol-8 [cytosol] => H2O [cytosol] + 2 H+ [periplasm] + Ubiquinone-8 [cytosol] | several | - | (k141_152_89 and k141_152_90) or (k141_242_66 and k141_242_67) or (k141_242_65 and k141_242_66 and k141_242_67) | -
Cytochrome oxidase bo3 (ubiquinol-8: 4 protons) (periplasm) | 4 H+ [cytosol] + 0.5 O2 [cytosol] + Ubiquinol-8 [cytosol] => H2O [cytosol] + 4 H+ [periplasm] + Ubiquinone-8 [cytosol] | several | - | k141_391_80 and k141_391_81 and k141_391_82 and k141_391_83 | -
Cytochrome c oxidase aa3  2 protons1 electron    periplasm | 2 Ferrocytochrome c C42H53FeN8O6S2 [cytosol] + 2 H+ [cytosol] + 0.5 O2 [cytosol] => 2 Ferricytochrome c C42H52FeN8O6S2 [cytosol] + H2O [cytosol] + 2 H+ [periplasm] | several | - | k141_391_81 and k141_391_82 | -
Formate dehydrogenase (quinone-8) (periplasm) | Formate [periplasm] + 2 H+ [cytosol] + Ubiquinone-8 [cytosol] => CO2 [periplasm] + H+ [periplasm] + Ubiquinol-8 [cytosol] | several | - | (k141_777_23 and k141_777_24) or (k141_545_12 and k141_545_13 and k141_545_14) or (k141_545_12 and k141_777_23 and k141_777_24) or (k141_777_23 and k141_777_24 and k141_777_25) | -
Formate dehydrogenase (quinone-8) (periplasm) | Formate [periplasm] + 2 H+ [cytosol] + Ubiquinone-8 [cytosol] => CO2 [cytosol] + H+ [periplasm] + Ubiquinol-8 [cytosol] | several | 1.2.2.1 | (k141_545_12 and k141_545_13 and k141_545_14) or (k141_777_23 and k141_777_24 and k141_777_25) | -
Glycerol-3-phosphate dehydrogenase (ubiquinone-8) | Glycerol 3-phosphate + Ubiquinone-8 => Dihydroxyacetone phosphate + Ubiquinol-8 | cytosol | - | k141_250_131 or (k141_689_6 and k141_689_7) or (k141_689_6 and k141_689_7 and k141_689_8) | -
Glucose dehydrogenase (ubiquinone-8 as acceptor) (periplasm) | D-Glucose [periplasm] + H2O [periplasm] + Ubiquinone-8 [cytosol] => D-Gluconate [periplasm] + H+ [periplasm] + Ubiquinol-8 [cytosol] | several | - | k141_610_38 or k141_761_271 | -
Hydrogenase (ubiquinone-8: 2 protons) (periplasm) | Hydrogen [cytosol] + 2 H+ [cytosol] + Ubiquinone-8 [cytosol] => 2 H+ [periplasm] + Ubiquinol-8 [cytosol] | several | - | (k141_152_95 and k141_152_96) or (k141_301_68 and k141_301_71) or (k141_152_94 and k141_152_95 and k141_152_96) or (k141_301_68 and k141_301_69 and k141_301_70 and k141_301_71) or (k141_463_276 and k141_463_277 and k141_463_278 and k141_463_279 and k141_463_280 and k141_463_281) or (k141_463_276 and k141_463_277 and k141_463_278 and k141_463_280 and k141_463_281 and k141_700_21) | -
D-lactate dehydrogenase | D-Lactate + Ubiquinone-8 => Pyruvate + Ubiquinol-8 | cytosol | - | k141_689_116 or (k141_301_45 and k141_301_46 and k141_301_47) | -
Pyruvate oxidase | H2O + Pyruvate + Ubiquinone-8 => Acetate + CO2 + Ubiquinol-8 | cytosol | - | k141_610_76 | -
L-Lactate dehydrogenase (ubiquinone) | L-Lactate + Ubiquinone-8 => Pyruvate + Ubiquinol-8 | cytosol | 1.1.2.3 | k141_831_60 or (k141_391_200 and k141_391_201 and k141_391_202) | -
NADH dehydrogenase (ubiquinone-8 & 3 protons) (periplasm) | 4 H+ [cytosol] + NADH [cytosol] + Ubiquinone-8 [cytosol] => 3 H+ [periplasm] + NAD+ [cytosol] + Ubiquinol-8 [cytosol] | several | 1.6.5.3 | (k141_700_188 and k141_700_189 and k141_700_190 and k141_700_191 and k141_700_192 and k141_700_194 and k141_700_195 and k141_700_196 and k141_700_197 and k141_700_198 and k141_700_199) or (k141_700_188 and k141_700_189 and k141_700_190 and k141_700_191 and k141_700_192 and k141_700_193 and k141_700_194 and k141_700_195 and k141_700_196 and k141_700_197 and k141_700_198 and k141_700_199 and k141_700_200) | -
NADH dehydrogenase (ubiquinone-8 ) | H+ + NADH + Ubiquinone-8 => NAD+ + Ubiquinol-8 | cytosol | - | k141_152_72 or k141_365_14 or k141_518_48 or k141_700_200 or k141_761_197 or (k141_365_14 and k141_700_188 and k141_700_189 and k141_700_190 and k141_700_191 and k141_700_192 and k141_700_193 and k141_700_194 and k141_700_195 and k141_700_196 and k141_700_197 and k141_700_198 and k141_700_199 and k141_700_200) or (k141_700_188 and k141_700_189 and k141_700_190 and k141_700_191 and k141_700_192 and k141_700_193 and k141_700_194 and k141_700_195 and k141_700_196 and k141_700_197 and k141_700_198 and k141_700_199 and k141_700_200 and k141_777_132) | -
NADPH Quinone Reductase (Ubiquinone-8) | H+ + NADPH + Ubiquinone-8 => NADP+ + Ubiquinol-8 | cytosol | - | k141_670_22 or k141_949_109 | -
NAD transhydrogenase | NAD+ + NADPH => NADH + NADP+ | cytosol | 1.6.1.1, 1.6.1.2, 1.6.1.3 | k141_74_10 or k141_777_132 or (k141_74_10 and k141_74_11) | -
Nitrate reductase (Ubiquinol-8) | 2 H+ [cytosol] + Nitrate [cytosol] + Ubiquinol-8 [cytosol] => H2O [cytosol] + 2 H+ [extracellular space] + Nitrite [cytosol] + Ubiquinone-8 [cytosol] | several | - | k141_245_11 or (k141_545_2 and k141_545_4 and k141_545_5) | -
Nitrite Reductase (NADH) | 5 H+ + 3 NADH + Nitrite => 2 H2O + 3 NAD+ + Ammonium | cytosol | 1.7.1.15, 1.7.1.4 | k141_250_186 or (k141_250_185 and k141_250_186) | -
Nitrate reductase (Ubiquinol-8) (periplasm) | 2 H+ [cytosol] + Nitrate [cytosol] + Ubiquinol-8 [cytosol] => H2O [cytosol] + 2 H+ [periplasm] + Nitrite [cytosol] + Ubiquinone-8 [cytosol] | several | - | (k141_245_7 and k141_245_8 and k141_245_9 and k141_545_5) or (k141_545_2 and k141_545_3 and k141_545_4 and k141_545_5) | -
Polyphosphate kinase | ATP + Phosphate => ADP + Diphosphate | cytosol | - | k141_700_7 | -
Polyphosphate kinase | ATP + Diphosphate => ADP + Inorganic triphosphate | cytosol | - | k141_700_7 | -
Quinol monooxygenase (Ubiquinol-8) | 2 O2 + Ubiquinol-8 => 2 H+ + 2 Superoxide anion + Ubiquinone-8 | cytosol | - | k141_670_23 | -
Succinate dehyrdogenase | FADH2 + Ubiquinone-8 => FAD + Ubiquinol-8 | cytosol | - | k141_761_193 or (k141_242_84 and k141_242_85 and k141_242_86 and k141_242_87) | -
Succinate dehydrogenase (irreversible) | Ubiquinone-8 + Succinate => Fumarate + Ubiquinol-8 | cytosol | - | (k141_242_84 and k141_242_85) or (k141_242_84 and k141_242_85 and k141_242_87) or (k141_242_84 and k141_242_85 and k141_242_86 and k141_242_87) | -
Tetrathionate Dehydrogenase ubiquinone 8  periplasm | Ubiquinol-8 [cytosol] + Tetrathionate [periplasm] => 2 H+ [periplasm] + Ubiquinone-8 [cytosol] + 2 Thiosulfate [periplasm] | several | - | k141_949_87 | -
Thiosulfate Dehydrogenase menaquinone 8  periplasm | 2 H+ [periplasm] + Menaquinol 8 [cytosol] + Thiosulfate [periplasm] => Hydrogen sulfide [periplasm] + 2 H+ [cytosol] + Menaquinone 8 [cytosol] + Sulfite [periplasm] | several | - | k141_580_19 and k141_703_59 and k141_703_60 | -
Formate Dehydrogenase (menaquinone-8) (periplasm) | Formate [periplasm] + 2 H+ [cytosol] + Menaquinone 8 [cytosol] => CO2 [periplasm] + H+ [periplasm] + Menaquinol 8 [cytosol] | several | - | (k141_777_23 and k141_777_24) or (k141_545_12 and k141_545_13 and k141_545_14) or (k141_545_12 and k141_777_23 and k141_777_24) or (k141_777_23 and k141_777_24 and k141_777_25) | -
Cytochrome oxidase bd (menaquinol-8: 2 protons) (periplasm) | 2 H+ [cytosol] + Menaquinol 8 [cytosol] + 0.5 O2 [cytosol] => H2O [cytosol] + 2 H+ [periplasm] + Menaquinone 8 [cytosol] | several | - | (k141_152_89 and k141_152_90) or (k141_242_66 and k141_242_67) or (k141_242_66 and k141_242_67 and k141_580_11 and k141_580_12) | -
Formate Dehydrogenase (menaquinone-8) (periplasm) | Formate [periplasm] + 2 H+ [cytosol] + Menaquinone 8 [cytosol] => CO2 [cytosol] + H+ [periplasm] + Menaquinol 8 [cytosol] | several | 1.2.2.1 | (k141_545_12 and k141_545_13 and k141_545_14) or (k141_777_23 and k141_777_24 and k141_777_25) | -
Dimethyl sulfoxide reductase (Menaquinol 8) (periplasm) | Dimethyl sulfoxide [periplasm] + Menaquinol 8 [cytosol] => Dimethyl sulfide [periplasm] + H2O [periplasm] + Menaquinone 8 [cytosol] | several | - | k141_580_20 or k141_703_265 or (k141_580_19 and k141_580_20) or (k141_703_265 and k141_703_266) or (k141_580_19 and k141_580_20 and k141_580_21) or (k141_580_20 and k141_74_23 and k141_74_25 and k141_74_26) | -
Glycerol-3-phosphate dehydrogenase (menaquinone-8) | Glycerol 3-phosphate + Menaquinone 8 => Dihydroxyacetone phosphate + Menaquinol 8 | cytosol | - | k141_250_131 or (k141_689_6 and k141_689_7) or (k141_689_6 and k141_689_7 and k141_689_8) | -
Nitrate reductase (Menaquinol-8) | 2 H+ [cytosol] + Menaquinol 8 [cytosol] + Nitrate [cytosol] => H2O [cytosol] + 2 H+ [extracellular space] + Menaquinone 8 [cytosol] + Nitrite [cytosol] | several | - | k141_245_11 and k141_545_2 and k141_545_4 and k141_545_5 | -
Hydrogenase (menaquinone8: 2 protons) (periplasm) | Hydrogen [cytosol] + 2 H+ [cytosol] + Menaquinone 8 [cytosol] => 2 H+ [periplasm] + Menaquinol 8 [cytosol] | several | - | (k141_152_95 and k141_152_96) or (k141_301_68 and k141_301_71) or (k141_152_94 and k141_152_95 and k141_152_96) or (k141_301_68 and k141_301_69 and k141_301_70 and k141_301_71) | -
Nitrate reductase (Menaquinol-8) (periplasm) | 2 H+ [cytosol] + Menaquinol 8 [cytosol] + Nitrate [cytosol] => H2O [cytosol] + 2 H+ [periplasm] + Menaquinone 8 [cytosol] + Nitrite [cytosol] | several | - | (k141_245_9 and k141_545_5) or (k141_245_7 and k141_245_9 and k141_545_5) or (k141_245_7 and k141_245_8 and k141_245_9 and k141_545_5) or (k141_545_2 and k141_545_3 and k141_545_4 and k141_545_5) | -
L-Lactate dehydrogenase (menaquinone) | L-Lactate + Menaquinone 8 => Menaquinol 8 + Pyruvate | cytosol | 1.1.2.3 | k141_831_60 or (k141_391_200 and k141_391_201 and k141_391_202) | -
Quinol monooxygenase (menaquinol 8) | Menaquinol 8 + 2 O2 => 2 H+ + Menaquinone 8 + 2 Superoxide anion | cytosol | - | k141_670_23 | -
NADH dehydrogenase (menaquinone-8 & 0 protons) | H+ + Menaquinone 8 + NADH => Menaquinol 8 + NAD+ | cytosol | - | k141_152_72 or k141_365_14 or k141_518_48 or k141_761_197 or (k141_463_281 and k141_700_189 and k141_700_190 and k141_700_192 and k141_700_193 and k141_700_196 and k141_700_197 and k141_700_198 and k141_700_199 and k141_700_200) or (k141_365_14 and k141_700_188 and k141_700_189 and k141_700_190 and k141_700_191 and k141_700_192 and k141_700_193 and k141_700_194 and k141_700_195 and k141_700_196 and k141_700_197 and k141_700_198 and k141_700_199 and k141_700_200) or (k141_700_188 and k141_700_189 and k141_700_190 and k141_700_191 and k141_700_192 and k141_700_193 and k141_700_194 and k141_700_195 and k141_700_196 and k141_700_197 and k141_700_198 and k141_700_199 and k141_700_200 and k141_777_132) | -
Tetrathionate Dehydrogenase menaquinone 8  periplasm | Menaquinol 8 [cytosol] + Tetrathionate [periplasm] => 2 H+ [periplasm] + Menaquinone 8 [cytosol] + 2 Thiosulfate [periplasm] | several | - | k141_949_87 | -
NADH dehydrogenase (menaquinone-8 & 3 protons) (periplasm) | 4 H+ [cytosol] + Menaquinone 8 [cytosol] + NADH [cytosol] => 3 H+ [periplasm] + Menaquinol 8 [cytosol] + NAD+ [cytosol] | several | 1.6.5.3 | (k141_700_188 and k141_700_189 and k141_700_190 and k141_700_191 and k141_700_192 and k141_700_194 and k141_700_195 and k141_700_196 and k141_700_197 and k141_700_198 and k141_700_199) or (k141_700_188 and k141_700_189 and k141_700_190 and k141_700_191 and k141_700_192 and k141_700_193 and k141_700_194 and k141_700_195 and k141_700_196 and k141_700_197 and k141_700_198 and k141_700_199 and k141_700_200) | -
Trimethylamine N-oxide reductase (menaquinol 8) (periplasm) | H+ [periplasm] + Menaquinol 8 [cytosol] + Trimethylamine N-oxide [periplasm] => H2O [periplasm] + Menaquinone 8 [cytosol] + Trimethylamine [periplasm] | several | - | k141_703_265 or (k141_152_79 and k141_152_80) or (k141_703_265 and k141_703_266) | -
NADPH Quinone Reductase (Menaquinone-8) | H+ + Menaquinone 8 + NADPH => Menaquinol 8 + NADP+ | cytosol | - | k141_152_72 or k141_670_22 or (k141_700_193 and k141_700_41) | -
Thiosulfate Dehydrogenase Demethylmenaquinol 8  periplasm | 2-Demethylmenaquinol 8 [cytosol] + 2 H+ [periplasm] + Thiosulfate [periplasm] => 2-Demethylmenaquinone 8 [cytosol] + Hydrogen sulfide [periplasm] + 2 H+ [cytosol] + Sulfite [periplasm] | several | - | k141_580_19 and k141_703_59 and k141_703_60 | -
Glycerol-3-phosphate dehydrogenase (demethylmenaquinone-8) | 2-Demethylmenaquinone 8 + Glycerol 3-phosphate => 2-Demethylmenaquinol 8 + Dihydroxyacetone phosphate | cytosol | 1.1.99.5 | (k141_689_6 and k141_689_7) or (k141_689_6 and k141_689_7 and k141_689_8) | -
Dimethyl sulfoxide reductase (Demethylmenaquinol 8) (periplasm) | 2-Demethylmenaquinol 8 [cytosol] + Dimethyl sulfoxide [periplasm] => 2-Demethylmenaquinone 8 [cytosol] + Dimethyl sulfide [periplasm] + H2O [periplasm] | several | - | k141_580_20 or k141_703_265 or (k141_580_19 and k141_580_20) or (k141_703_265 and k141_703_266) or (k141_580_19 and k141_580_20 and k141_580_21) | -
Hydrogenase (Demethylmenaquinone-8: 2 protons) (periplasm) | 2-Demethylmenaquinone 8 [cytosol] + Hydrogen [cytosol] + 2 H+ [cytosol] => 2-Demethylmenaquinol 8 [cytosol] + 2 H+ [periplasm] | several | 1.18.99.1 | (k141_152_95 and k141_152_96) or (k141_301_68 and k141_301_71) or (k141_152_94 and k141_152_95 and k141_152_96) or (k141_301_68 and k141_301_69 and k141_301_70 and k141_301_71) | -
Tetrathionate Dehydrogenase Demethylmenaquinol 8 periplasm | 2-Demethylmenaquinol 8 [cytosol] + Tetrathionate [periplasm] => 2-Demethylmenaquinone 8 [cytosol] + 2 H+ [periplasm] + 2 Thiosulfate [periplasm] | several | - | k141_949_87 | -
NADH dehydrogenase (demethylmenaquinone-8 & 3 protons) (periplasm) | 2-Demethylmenaquinone 8 [cytosol] + 4 H+ [cytosol] + NADH [cytosol] => 2-Demethylmenaquinol 8 [cytosol] + 3 H+ [periplasm] + NAD+ [cytosol] | several | 1.6.5.3 | (k141_700_188 and k141_700_189 and k141_700_190 and k141_700_191 and k141_700_192 and k141_700_194 and k141_700_195 and k141_700_196 and k141_700_197 and k141_700_198 and k141_700_199) or (k141_700_188 and k141_700_189 and k141_700_190 and k141_700_191 and k141_700_192 and k141_700_193 and k141_700_194 and k141_700_195 and k141_700_196 and k141_700_197 and k141_700_198 and k141_700_199 and k141_700_200) | -
Trimethylamine N-oxide reductase (demethylmenaquinol 8) (periplasm) | 2-Demethylmenaquinol 8 [cytosol] + H+ [periplasm] + Trimethylamine N-oxide [periplasm] => 2-Demethylmenaquinone 8 [cytosol] + H2O [periplasm] + Trimethylamine [periplasm] | several | - | k141_703_265 or (k141_152_79 and k141_152_80) or (k141_703_265 and k141_703_266) | -
NADH dehydrogenase (demethylmenaquinone-8 & 0 protons) | 2-Demethylmenaquinone 8 + H+ + NADH => 2-Demethylmenaquinol 8 + NAD+ | cytosol | - | k141_152_72 or k141_365_14 or k141_518_48 or k141_761_197 or (k141_463_281 and k141_700_189 and k141_700_190 and k141_700_192 and k141_700_193 and k141_700_196 and k141_700_197 and k141_700_198 and k141_700_199 and k141_700_200) or (k141_365_14 and k141_700_188 and k141_700_189 and k141_700_190 and k141_700_191 and k141_700_192 and k141_700_193 and k141_700_194 and k141_700_195 and k141_700_196 and k141_700_197 and k141_700_198 and k141_700_199 and k141_700_200) or (k141_700_188 and k141_700_189 and k141_700_190 and k141_700_191 and k141_700_192 and k141_700_193 and k141_700_194 and k141_700_195 and k141_700_196 and k141_700_197 and k141_700_198 and k141_700_199 and k141_700_200 and k141_777_132) | -
NADPH Quinone Reductase (2-Demethylmenaquinone-8) | 2-Demethylmenaquinone 8 + H+ + NADPH => 2-Demethylmenaquinol 8 + NADP+ | cytosol | - | k141_670_22 | -
Thiosulfate Dehydrogenase ubiquinone 8  periplasm | 2 H+ [periplasm] + Ubiquinol-8 [cytosol] + Thiosulfate [periplasm] => Hydrogen sulfide [periplasm] + 2 H+ [cytosol] + Ubiquinone-8 [cytosol] + Sulfite [periplasm] | several | - | k141_580_19 and k141_703_59 and k141_703_60 | -
NAD(P) transhydrogenase | 2 H+ [extracellular space] + NADH [cytosol] + NADP+ [cytosol] => 2 H+ [cytosol] + NAD+ [cytosol] + NADPH [cytosol] | several | 1.6.1.1 | k141_777_132 | -
NAD(P) transhydrogenase (periplasm) | 2 H+ [periplasm] + NADH [cytosol] + NADP+ [cytosol] => 2 H+ [cytosol] + NAD+ [cytosol] + NADPH [cytosol] | several | 1.6.1.1 | k141_777_132 or (k141_74_10 and k141_74_11) | -
Thioredoxin reductase (NADPH) | H+ + NADPH + Oxidized thioredoxin => NADP+ + Reduced thioredoxin | cytosol | 1.6.4.5, 1.8.1.9 | k141_110_6 or k141_242_182 or k141_250_32 or k141_391_14 or k141_580_13 or k141_839_66 or (k141_110_6 and k141_580_13) or (k141_250_32 and k141_839_66) or (k141_580_13 and k141_839_66) | -
Trithionate Reductase | Ubiquinol-8 [cytosol] + Trithionate [extracellular space] => 4 H+ [cytosol] + Ubiquinone-8 [cytosol] + Sulfite [extracellular space] + Thiosulfate [extracellular space] | several | - | k141_949_87 | -
Crotonobetainyl-CoA: carnitine CoA transferase | L-Carnitine + Crotonobetainyl-CoA <=> L-Carnitinyl-CoA + Crotonobetaine | cytosol | 2.8.3.21 | k141_761_189 | -
Carnityl-CoA dehydratse | L-Carnitinyl-CoA <=> Crotonobetainyl-CoA + H2O | cytosol | 4.2.1.149 | k141_761_187 | -